Path2Models BMID000000141803: D-Glutamine and D-glutamate metabolism
Organism: Sulcia muelleri (strain CARI)
3 reactions and 2 genes.
The model assigns no subsystems; reactions are grouped by the KEGG pathway of their KEGG reaction, so a group may be only a fragment of its pathway. Arrows are two-way because the pipeline did not curate directions.

- H2O + L-glutamine zwitterion <=> NH4(+) + L-glutamate in the intracellular. L-Glutamine amidohydrolase (EC 1.4.1.13, 1.4.7.1, 3.5.1.2, 3.5.1.38, 4.3.3.6, 6.3.5.4, 6.3.5.5), encoded by MetaCyc_GH8S_132_MONOMER.
- H2O + NAD(+) + L-glutamate <=> H(+) + NADH(2-) + NH4(+) + 2-oxoglutarate in the intracellular. L-glutamate:NAD+ oxidoreductase (deaminating) (EC 1.4.1.2, 1.4.1.3, 1.4.1.4), encoded by SMCARI_227.
- H2O + NADP(+) + L-glutamate <=> H(+) + NH4(+) + 2-oxoglutarate + NADPH in the intracellular. L-Glutamate:NADP+ oxidoreductase (deaminating) (EC 1.4.1.13, 1.4.1.2, 1.4.1.3, 1.4.1.4), encoded by SMCARI_227.

Genes: SMCARI_227, MetaCyc_GH8S_132_MONOMER